One subsystem of 170 (SBRG/bigg_models), a genome-scale metabolic model of an organism or community that the file does not name: 12 reactions and 12 genes.

reaction | equation | compartment | EC | gene rule | PMID
3 Nitrotyramine oxygen oxidoreductase deaminating  flavin containing   periplasm | 3 Nitrotyramine + O2 + H2O → Ammonium + 4 Hydroxy 3 Nitro Phenylacetaldehyde + Hydrogen peroxide | periplasm | - | Y75_p1363 | -
Phenylacetyl CoA thioesterase | 3 4 Dihydroxyphenylacetyl CoA + H2O → CoA + 3 4 Dihydroxyphenylacetaldehyde | cytosol | - | Y75_p1373 | -
Aldehyde dehydrogenase  3 4 dihydroxyphenylacetaldehyde  NAD | NAD+ + H2O + 3 4 Dihydroxyphenylacetaldehyde → 2 H+ + NADH + 3 4 Dihydroxyphenylacetic acid | cytosol | 1.2.1.29, 1.2.1.3, 1.2.1.5 | Y75_p1362 | -
Aldehyde dehydrogenase  4 hydroxyphenylacetaldehyde  NAD | 4 Hydroxyphenylacetaldehyde + H2O + NAD+ → 2 H+ + NADH + 4-Hydroxyphenylacetate | cytosol | 1.2.1.53 | Y75_p1362 | -
Phenylacetyl CoA thioesterase | 3 5 Dihydroxyphenylacetyl CoA + H2O → CoA + 3 5 Dihydroxyphenylacetic acid | cytosol | - | Y75_p1373 | -
Phenylacetyl CoA thioesterase | H2O + Phenylacetyl-CoA → Phenylacetic acid + CoA | cytosol | 3.1.2, 3.1.2.-, 3.1.2.20 | Y75_p1373 | -
Aldehyde dehydrogenase  4 hydroxy 3 nitrophenylacetaldehyde  NAD | H2O + NAD+ + 4 Hydroxy 3 Nitro Phenylacetaldehyde → 2 H+ + NADH + 4 Hydroxy 3 Nitro Phenylacetic acid | cytosol | - | Y75_p1362 | -
Phenylacetyl CoA thioesterase | 4 Hydroxyphenylacetyl CoA + H2O → 4-Hydroxyphenylacetate + CoA | cytosol | 3.1.2, 3.1.2.20 | Y75_p1373 | -
Phenylacetyl CoA thioesterase | H2O + 2 Hydroxyphenylacetyl CoA → CoA + 2 hydroxyphenylacetate | cytosol | - | Y75_p1373 | -
Phenylacetyl CoA thioesterase | H2O + 3 Hydroxyphenylacetyl CoA → CoA + 3 Hydroxyphenylacetic acid | cytosol | 3.1.2, 3.1.2.20, 3.1.2.23 | Y75_p1373 | -
Phenylacetyl CoA oxygenase/reductase | H2 + Phenylacetyl-CoA + O2 → 2 3 Dihydroxy 2 3 dihydrophenylacetyl CoA | cytosol | - | (Y75_p1365 and Y75_p1366 and Y75_p1367 and Y75_p1368 and Y75_p1369) or (Y75_p1365 and Y75_p1366 and Y75_p1367 and Y75_p1368) | -
Phenylacetic acid transport via outer membrane porin | Phenylacetic acid [extracellular] ⇌ Phenylacetic acid [periplasm] | several | - | Y75_p0232 or Y75_p0901 or Y75_p1353 or Y75_p2176 | -

Subsystem: Aromatic Acid Breakdown